One subsystem of Clostridium_difficile_CD196_SEED_model (yw595/SEED), a genome-scale metabolic model of Clostridioides difficile CD196: 3 reactions and 1 gene.
The model file names no subsystems; reactions are grouped by the subsystem or pathway that their identifiers have in BiGG, VMH, KEGG or MetaCyc, so a group may be only a fragment of its pathway.

1. Spermidine acetyltransferase, EC 2.3.1.57
   Acetyl-CoA + Spermidine => CoA + H+ + N1-Acetylspermidine  (cytosol)
   Genes: AUTOCOMPLETION

2. N1-Acetylspermidine:oxygen oxidoreductase (deaminating), EC 1.5.3.11
   H2O + O2 + N1-Acetylspermine <=> H2O2 + N1-Acetylspermidine + 3-Aminopropanal  (cytosol)
   Genes: AUTOCOMPLETION

3. diamine transaminase, EC 2.6.1.29
   Acetyl-CoA + Spermine <=> CoA + H+ + N1-Acetylspermine  (cytosol)
   Genes: AUTOCOMPLETION

Subsystem: spermine and spermidine degradation I